Taurine and hypotaurine metabolism in an organism or community that the file does not name
Subsystem of Full_Data_Base.xml (MarindeMasLab/THG_The-Human-GEM-protocol), a genome-scale metabolic model of an organism or community that the file does not name. It holds 7 reactions and 14 genes.

- (5-L-Glutamyl)-peptide + Taurine + H+ -> Peptide + 5-L-Glutamyl-taurine + H2O in the extracellular space. R01687_extracellular (EC 2.3.2.2), encoded by GGT1 or GGT6.
- L-Cysteate + H+ -> Taurine + CO2 in the cytosol. R01682_cytosol (EC 4.1.1.15), encoded by GLUL or GAD1 or CSAD or GAD2.
- (5-L-Glutamyl)-peptide + Taurine + H+ -> Peptide + 5-L-Glutamyl-taurine + H2O in the cytosol. R01687_cytosol (EC 2.3.2.2), encoded by GGT5 or GGT7 or GGT1 or GGT6.
- Hypotaurine + NADPH + H+ + Oxygen -> Taurine + NADP+ + H2O in the endoplasmic reticulum. R12959_endoplasmic reticulum (EC 1.14.13.8), encoded by FMO2 or FMO5 or FMO4 or FMO3.
- Cysteamine + Oxygen -> Hypotaurine + H+ in the cytosol. R02467_cytosol (EC 1.13.11.19), encoded by ADO.
- Hypotaurine + NADPH + H+ + Oxygen -> Taurine + NADP+ + H2O in the cytosol. R12959_cytosol (EC 1.14.13.8), encoded by FMO2 or FMO6P or FMO5 or FMO3.
- 3-Sulfino-L-alanine + 2 H+ -> Hypotaurine + CO2 in the cytosol. R02466_cytosol (EC 4.1.1.15), encoded by GLUL or GAD1 or CSAD or GAD2.

Genes: GGT5, GGT7, GGT1, GGT6, GLUL, GAD1, CSAD, GAD2, FMO2, FMO6P, FMO5, FMO3, FMO4, ADO